bin_126 (David-Lee86/min-com-choc): L-arginine biosynthesis II (acetyl cycle)
Organism: an organism or community that the file does not name
9 reactions and 18 genes.

- N-acetyl-L-ornithine + 2-oxoglutarate <-> L-glutamate + N-acetyl-L-glutamate 5-semialdehyde in the cytosol. N2-Acetyl-L-ornithine:2-oxoglutarate aminotransferase, encoded by bin_126_contig2_846036_846536_-.
- L-glutamate + N-acetyl-L-ornithine -> N-acetyl-L-glutamate + L-ornithine in the cytosol. N2-Acetyl-L-ornithine:L-glutamate N-acetyltransferase, encoded by (bin_126_contig2_77178_77903_+) or (bin_126_contig2_77935_78711_+).
- N-acetyl-L-glutamate + ATP -> N-acetylglutamyl-phosphate + ADP in the cytosol. ATP:N-acetyl-L-glutamate 5-phosphotransferase, encoded by bin_126_contig2_778776_779558_+.
- H+ + N-acetylglutamyl-phosphate + NADPH -> N-acetyl-L-glutamate 5-semialdehyde + NADP+ + phosphate in the cytosol. N-Acetyl-L-glutamate-5-semialdehyde:NADP+ 5-oxidoreductase, encoded by (bin_126_contig2_445513_445857_-) or (bin_126_contig2_444938_445474_-).
- L-ornithine + carbamoyl phosphate <-> H+ + L-citrulline + phosphate in the cytosol. Carbamoyl-phosphate:L-ornithine carbamoyltransferase, encoded by (bin_126_contig2_844333_845334_-) or (bin_126_contig2_844012_844263_-).
- L-aspartate + L-citrulline + ATP -> H+ + L-arginino-succinate + diphosphate + AMP in the cytosol. L-Citrulline:L-aspartate ligase (AMP-forming), encoded by (bin_126_contig4_65223_65834_+) or (bin_126_contig4_64595_64783_+) or (bin_126_contig4_64771_65151_+).
- L-arginino-succinate -> L-arginine + fumarate in the cytosol. N-(L-Argininosuccinate) arginie-lyase, encoded by (bin_126_contig2_953130_953486_-) or (bin_126_contig2_953483_954274_-) or (bin_126_contig2_954271_954672_-).
- L-glutamate + acetyl-CoA -> H+ + N-acetyl-L-glutamate + CoA in the cytosol. Acetyl-CoA:L-glutamate N-acetyltransferase, encoded by (bin_126_contig2_77178_77903_+) or (bin_126_contig2_77935_78711_+).
- 2 ATP + L-glutamine + hydrogencarbonate + H2O -> L-glutamate + carbamoyl phosphate + 2 ADP + phosphate + 2 H+ in the cytosol. Carbon-dioxide:L-glutamine amido-ligase (ADP-forming,, encoded by (bin_126_contig2_1083236_1084018_-) or (bin_126_contig2_1084045_1085838_-) or (bin_126_contig2_1086504_1087463_-) or (bin_126_contig2_1085840_1086487_-).